Urea cycle in Actinomyces massiliensis 4401292
Subsystem of AGORA2 Actinomyces massiliensis 4401292, a genome-scale metabolic model of Actinomyces massiliensis 4401292, version 2.01. It holds 5 reactions and 7 genes.

- Acetyl-CoA + L-glutamate -> N-acetyl-L-glutamate(2-) + CoA + H+ in the cytosol. N-acetylglutamate synthase (EC 2.3.1.1), encoded by W5W_RS0108375 or W5W_RS0105335.
- 2-acetamido-5-oxopentanoate + NADP+ + phosphate <-> N-acetyl-L-gamma-glutamyl phosphate(3-) + H+ + NADPH in the cytosol. N-acetyl-g-glutamyl-phosphate reductase (EC 1.2.1.38), encoded by W5W_RS0108370.
- L-Glutamate 5-semialdehyde -> 1-Pyrroline-5-carboxylate + H2O + H+ in the cytosol. L-Glutamate 5-Semialdehyde Dehydratase (Spontaneous), no gene assigned.
- Carbamoyl phosphate + Ornithine <-> L-citrulline + H+ + phosphate in the cytosol. ornithine carbamoyltransferase (EC 2.1.3.3), encoded by W5W_RS14890 or W5W_RS0112635 or W5W_RS0101390.
- S-Adenosylmethioninamine + Putrescine -> 5-Methylthioadenosine + H+ + Spermidine in the cytosol. Spermidine Synthase (EC 2.5.1.16), encoded by W5W_RS0107940.